C2M11 (sirno/niche_expansion_data): Lipopolysaccharide Biosynthesis / Recycling
Organism: an organism or community that the file does not name
23 reactions and 23 genes.
The model file names no subsystems; reactions are grouped by the subsystem or pathway that their identifiers have in BiGG, VMH, KEGG or MetaCyc, so a group may be only a fragment of its pathway.

1. KDO(2)-lipid IV A transport via ABC system (periplasm to extracellular)
   ATP [cytosol] + H2O [cytosol] + KDO(2)-lipid IV(A) [periplasm] => ADP [cytosol] + H+ [cytosol] + Phosphate [cytosol] + KDO(2)-lipid IV(A) [extracellular space]
   Genes: (SEED_fig_6666666_304725_peg_302 and SEED_fig_6666666_304725_peg_757 and SEED_fig_6666666_304725_peg_758) or (SEED_fig_6666666_304725_peg_301 and SEED_fig_6666666_304725_peg_302 and SEED_fig_6666666_304725_peg_757 and SEED_fig_6666666_304725_peg_758) or (SEED_fig_6666666_304725_peg_301 and SEED_fig_6666666_304725_peg_302 and SEED_fig_6666666_304725_peg_757 and SEED_fig_6666666_304725_peg_758 and SEED_fig_6666666_304725_peg_759)

2. 3-deoxy -D-manno-octulosonic -acid 8-phosphate synthase, EC 2.5.1.55
   D-Arabinose 5-phosphate + H2O + Phosphoenolpyruvate => 3-Deoxy-D-manno-octulosonate 8-phosphate + Phosphate  (cytosol)
   Genes: SEED_fig_6666666_304725_peg_2961

3. 3-deoxy-manno-octulosonate-8-phosphatase, EC 3.1.3.45
   H2O + 3-Deoxy-D-manno-octulosonate 8-phosphate => 3-Deoxy-D-manno-2-octulosonate + Phosphate  (cytosol)
   Genes: SEED_fig_6666666_304725_peg_760

4. 3-deoxy-manno-octulosonate cytidylyltransferase, EC 2.7.7.38
   CTP + 3-Deoxy-D-manno-2-octulosonate => CMP-3-deoxy-D-manno-octulosonate + Diphosphate  (cytosol)
   Genes: SEED_fig_6666666_304725_peg_2006 or SEED_fig_6666666_304725_peg_372 or SEED_fig_6666666_304725_peg_905

5. 3-deoxy-D-manno-octulosonic acid transferase, EC 2.4.99.12
   CMP-3-deoxy-D-manno-octulosonate + 2,3,2'3'-Tetrakis(beta-hydroxymyristoyl)-D-glucosaminyl-1,6-beta-D-glucosamine 1,4'-bisphosphate => CMP + H+ + KDO-lipid IV(A)  (cytosol)
   Genes: SEED_fig_6666666_304725_peg_2795

6. 3-deoxy-D-manno-octulosonic acid transferase, EC 2.4.99.13
   CMP-3-deoxy-D-manno-octulosonate + KDO-lipid IV(A) => CMP + H+ + KDO(2)-lipid IV(A)  (cytosol)
   Genes: SEED_fig_6666666_304725_peg_2795

7. Endotoxin Synthesis (lauroyl transferase), EC 2.3.1.241
   Dodecanoyl-ACP (n-C12:0ACP) + KDO(2)-lipid IV(A) => Acyl carrier protein + KDO(2)-lipid IV(A) with laurate  (cytosol)
   Genes: SEED_fig_6666666_304725_peg_52

8. UDP-N-acetylglucosamine acyltransferase, EC 2.3.1.129
   (R)-3-Hydroxytetradecanoyl-[acyl-carrier protein] + UDP-N-acetyl-D-glucosamine <=> Acyl carrier protein + UDP-3-O-(3-hydroxytetradecanoyl)-N-acetylglucosamine  (cytosol)
   Genes: SEED_fig_6666666_304725_peg_2057 or (SEED_fig_6666666_304725_peg_1745 and SEED_fig_6666666_304725_peg_2057)

9. UDP-3-O-acetylglucosamine deacetylase, EC 3.5.1.108
   H2O + UDP-3-O-(3-hydroxytetradecanoyl)-N-acetylglucosamine => Acetate + UDP-3-O-(3-hydroxytetradecanoyl)-D-glucosamine  (cytosol)
   Genes: SEED_fig_6666666_304725_peg_3155

10. UDP-3-O-(3-hydroxymyristoyl)glucosamine acyltransferase, EC 2.3.1.191
   (R)-3-Hydroxytetradecanoyl-[acyl-carrier protein] + UDP-3-O-(3-hydroxytetradecanoyl)-D-glucosamine => Acyl carrier protein + H+ + UDP-2,3-bis(3-hydroxytetradecanoyl)glucosamine  (cytosol)
   Genes: SEED_fig_6666666_304725_peg_2055

11. Lipid A disaccaride synthase, EC 2.4.1.182
   2,3-Bis(3-hydroxytetradecanoyl)-beta-D-glucosaminyl 1-phosphate + UDP-2,3-bis(3-hydroxytetradecanoyl)glucosamine => H+ + Lipid A Disaccharide + UDP  (cytosol)
   Genes: SEED_fig_6666666_304725_peg_2058

12. Tetraacyldisaccharide 4'kinase, EC 2.7.1.130
   ATP + Lipid A Disaccharide => ADP + H+ + 2,3,2'3'-Tetrakis(beta-hydroxymyristoyl)-D-glucosaminyl-1,6-beta-D-glucosamine 1,4'-bisphosphate  (cytosol)
   Genes: SEED_fig_6666666_304725_peg_2101

13. UDP-sugar hydrolase, EC 3.6.1.54
   H2O + UDP-2,3-bis(3-hydroxytetradecanoyl)glucosamine => 2 H+ + 2,3-Bis(3-hydroxytetradecanoyl)-beta-D-glucosaminyl 1-phosphate + UMP  (cytosol)
   Genes: SEED_fig_6666666_304725_peg_2954 or SEED_fig_6666666_304725_peg_3191

14. Endotoxin Synthesis (myristoyl transferase), EC 2.3.1.243
   KDO(2)-lipid IV(A) with laurate + Myristoyl-ACP (n-C14:0ACP) => Acyl carrier protein + KDO(2)-lipid (A)  (cytosol)

15. Lipid A transport via ABC system (periplasm)
   ATP [cytosol] + H2O [cytosol] + KDO(2)-lipid (A) [cytosol] => ADP [cytosol] + H+ [cytosol] + Phosphate [cytosol] + KDO(2)-lipid (A) [periplasm]
   Genes: SEED_fig_6666666_304725_peg_2100 or SEED_fig_6666666_304725_peg_734

16. Lipid A transport via ABC system (periplasm to extracellular)
   ATP [cytosol] + H2O [cytosol] + KDO(2)-lipid (A) [periplasm] => ADP [cytosol] + H+ [cytosol] + Phosphate [cytosol] + KDO(2)-lipid (A) [extracellular space]
   Genes: (SEED_fig_6666666_304725_peg_302 and SEED_fig_6666666_304725_peg_757 and SEED_fig_6666666_304725_peg_758) or (SEED_fig_6666666_304725_peg_301 and SEED_fig_6666666_304725_peg_302 and SEED_fig_6666666_304725_peg_757 and SEED_fig_6666666_304725_peg_758) or (SEED_fig_6666666_304725_peg_301 and SEED_fig_6666666_304725_peg_302 and SEED_fig_6666666_304725_peg_757 and SEED_fig_6666666_304725_peg_758 and SEED_fig_6666666_304725_peg_759)

17. Phosphoethanolamine transferase (c-C16:1)
   KDO(2)-lipid (A) + Phosphatidylethanolamine (dihexadec-9enoyl, n-C16:1) => 1,2-Diacyl-sn-glycerol (dihexadec-9-enoyl, n-C16:1) + Phosphoethanolamine KDO(2)-lipid (A)  (periplasm)
   Genes: SEED_fig_6666666_304725_peg_2404

18. Phosphoethanolamine lipid A transport via ABC system (periplasm to extracellular)
   ATP [cytosol] + H2O [cytosol] + Phosphoethanolamine KDO(2)-lipid (A) [periplasm] => ADP [cytosol] + H+ [cytosol] + Phosphate [cytosol] + Phosphoethanolamine KDO(2)-lipid (A) [extracellular space]
   Genes: (SEED_fig_6666666_304725_peg_302 and SEED_fig_6666666_304725_peg_757 and SEED_fig_6666666_304725_peg_758) or (SEED_fig_6666666_304725_peg_301 and SEED_fig_6666666_304725_peg_302 and SEED_fig_6666666_304725_peg_757 and SEED_fig_6666666_304725_peg_758) or (SEED_fig_6666666_304725_peg_301 and SEED_fig_6666666_304725_peg_302 and SEED_fig_6666666_304725_peg_757 and SEED_fig_6666666_304725_peg_758 and SEED_fig_6666666_304725_peg_759)

19. Phosphoethanolamine transferase (c-C16:1)
   KDO(2)-lipid (A) + Phosphatidylethanolamine (dioctadec-11-enoyl, n-C18:1) => 1,2-Diacyl-sn-glycerol (dioctadec-11-enoyl, n-C18:1) + Phosphoethanolamine KDO(2)-lipid (A)  (periplasm)
   Genes: SEED_fig_6666666_304725_peg_2404

20. Endotoxin Synthesis (palmitoleoyl ACP)
   Cis-hexadec-9-enoyl-[acyl-carrier protein] (n-C16:1) + KDO(2)-lipid IV(A) => Acyl carrier protein + KDO(2)-lipid IV(A) with palmitoleoyl  (cytosol)
   Genes: SEED_fig_6666666_304725_peg_52

21. Endotoxin Synthesis (myristoyl transferase)
   KDO(2)-lipid IV(A) with palmitoleoyl + Myristoyl-ACP (n-C14:0ACP) => Acyl carrier protein + Cold adapted KDO(2)-lipid (A)  (cytosol)

22. Lipid (cold) A transport via ABC system (periplasm)
   ATP [cytosol] + H2O [cytosol] + Cold adapted KDO(2)-lipid (A) [cytosol] => ADP [cytosol] + H+ [cytosol] + Phosphate [cytosol] + Cold adapted KDO(2)-lipid (A) [periplasm]
   Genes: SEED_fig_6666666_304725_peg_2100

23. Cold lipid A transport via ABC system (periplasm to extracellular)
   ATP [cytosol] + H2O [cytosol] + Cold adapted KDO(2)-lipid (A) [periplasm] => ADP [cytosol] + H+ [cytosol] + Phosphate [cytosol] + Cold adapted KDO(2)-lipid (A) [extracellular space]
   Genes: (SEED_fig_6666666_304725_peg_302 and SEED_fig_6666666_304725_peg_757 and SEED_fig_6666666_304725_peg_758) or (SEED_fig_6666666_304725_peg_301 and SEED_fig_6666666_304725_peg_302 and SEED_fig_6666666_304725_peg_757 and SEED_fig_6666666_304725_peg_758) or (SEED_fig_6666666_304725_peg_301 and SEED_fig_6666666_304725_peg_302 and SEED_fig_6666666_304725_peg_757 and SEED_fig_6666666_304725_peg_758 and SEED_fig_6666666_304725_peg_759)

Genes: SEED_fig_6666666_304725_peg_302, SEED_fig_6666666_304725_peg_757, SEED_fig_6666666_304725_peg_758, SEED_fig_6666666_304725_peg_301, SEED_fig_6666666_304725_peg_759, SEED_fig_6666666_304725_peg_52, SEED_fig_6666666_304725_peg_2006, SEED_fig_6666666_304725_peg_372, SEED_fig_6666666_304725_peg_905, SEED_fig_6666666_304725_peg_760, SEED_fig_6666666_304725_peg_2961, SEED_fig_6666666_304725_peg_2100, SEED_fig_6666666_304725_peg_734, SEED_fig_6666666_304725_peg_2058, SEED_fig_6666666_304725_peg_2795, SEED_fig_6666666_304725_peg_2404, SEED_fig_6666666_304725_peg_2101, SEED_fig_6666666_304725_peg_2055, SEED_fig_6666666_304725_peg_2057, SEED_fig_6666666_304725_peg_1745, SEED_fig_6666666_304725_peg_3155, SEED_fig_6666666_304725_peg_2954, SEED_fig_6666666_304725_peg_3191